Path2Models BMID000000142721: Pyrimidine metabolism
Organism: Burkholderia pseudomallei 1026b
51 reactions and 48 genes.
The model assigns no subsystems; reactions are grouped by the KEGG pathway of their KEGG reaction, so a group may be only a fragment of its pathway. Arrows are two-way because the pipeline did not curate directions.

1. ATP:UMP phosphotransferase, EC 2.7.4.14, 2.7.4.22, 2.7.4.25, 2.7.4.4
   UDP + ADP <-> ATP + UMP(2-)  (intracellular)
   Genes: BP1026B_I1238 or BP1026B_I0797

2. UMP:diphosphate phospho-alpha-D-ribosyltransferase, EC 2.4.2.9
   uracil + 5-phosphoribosyl diphosphate <-> diphosphate(3-) + UMP(2-)  (intracellular)
   Genes: BP1026B_I0628 or BP1026B_I2390

3. Orotidine-5'-phosphate:diphosphate phospho-alpha-D-ribosyl-transferase, EC 2.4.2.10
   orotate + 5-phosphoribosyl diphosphate <-> diphosphate(3-) + orotidine 5'-phosphate(3-)  (intracellular)
   Genes: BP1026B_I3485

4. orotidine-5'-phosphate carboxy-lyase (UMP-forming), EC 4.1.1.23
   H(+) + orotidine 5'-phosphate(3-) <-> CO(2) + UMP(2-)  (intracellular)
   Genes: BP1026B_I0346

5. Uridine 5'-monophosphate phosphohydrolase, EC 3.1.3.1, 3.1.3.2, 3.1.3.25, 3.1.3.31, 3.1.3.5, 3.1.4.16
   H2O + UMP(2-) <-> uridine + phosphate  (intracellular)
   Genes: BP1026B_I1436

6. Cytidine aminohydrolase, EC 3.5.4.5
   H(+) + H2O + cytidine <-> NH4(+) + uridine  (intracellular)
   Genes: BP1026B_II2102

7. CTP aminohydrolase, EC 3.5.4.13
   H(+) + H2O + CTP(3-) <-> UTP (3-) + NH4(+)  (intracellular)
   Genes: BP1026B_I2536

8. UTP:ammonia ligase (ADP-forming), EC 6.3.4.2
   2 H(+) + CTP(3-) + ADP + phosphate <-> UTP (3-) + NH4(+) + ATP  (intracellular)
   Genes: BP1026B_I1058

9. Cytosine aminohydrolase, EC 3.5.4.1
   H(+) + H2O + cytosine <-> NH4(+) + uracil  (intracellular)
   Genes: BP1026B_II0835

10. dCTP aminohydrolase, EC 3.5.4.13, 3.5.4.14
   H(+) + H2O + dCTP(3-) <-> NH4(+) + dUTP(3-)  (intracellular)
   Genes: BP1026B_I2536

11. 2'-Deoxyuridine 5'-triphosphate:oxydized-thioredoxin 2'-oxidoreductase, EC 1.17.4.2
   thioredoxin disulfide + H2O + dUTP(3-) <-> UTP (3-) + thioredoxin  (intracellular)
   Genes: BP1026B_I0970

12. 2'-Deoxyuridine 5'-diphosphate:oxidized-thioredoxin 2'-oxidoreductase, EC 1.17.4.1
   thioredoxin + UDP <-> thioredoxin disulfide + H2O + dUDP  (intracellular)
   Genes: BP1026B_I0316 or BP1026B_I0317 or BP1026B_II0533 or BP1026B_II2460

13. ATP:dUDP phosphotransferase, EC 2.7.4.6
   H(+) + ATP + dUDP <-> dUTP(3-) + ADP  (intracellular)
   Genes: BP1026B_I1446

14. dUTP nucleotidohydrolase, EC 3.6.1.19, 3.6.1.23
   H2O + dUTP(3-) <-> H(+) + diphosphate(3-) + dUMP  (intracellular)
   Genes: BP1026B_I2637 or BP1026B_I0741

15. ATP:dUMP phosphotransferase, EC 2.7.4.14, 2.7.4.22, 2.7.4.25, 2.7.4.4, 2.7.4.9, 2.7.4.-
   dUDP + ADP <-> dUMP + ATP  (intracellular)
   Genes: BP1026B_I1371

16. 5,10-Methylenetetrahydrofolate:dUMP C-methyltransferase, EC 2.1.1.45
   (6R)-5,10-methylenetetrahydrofolate + dUMP <-> dTMP + dihydrofolate(2-)  (intracellular)
   Genes: BP1026B_I0839 or BP1026B_II1167

17. ATP:dTMP phosphotransferase, EC 2.7.4.12, 2.7.4.9
   dTDP + ADP <-> dTMP + ATP  (intracellular)
   Genes: BP1026B_I1371

18. Thymidylate 5'-phosphohydrolase, EC 3.1.3.35, 3.1.3.5
   H2O + dTMP <-> thymidine + phosphate  (intracellular)
   Genes: BP1026B_I1436

19. thymidine:phosphate deoxy-alpha-D-ribosyltransferase, EC 2.4.2.2, 2.4.2.4
   thymidine + phosphate <-> thymine + 2-deoxy-alpha-D-ribose 1-phosphate(2-)  (intracellular)
   Genes: BP1026B_II2103

20. deoxyuridine:orthophosphate 2-deoxy-D-ribosyltransferase, EC 2.4.2.1, 2.4.2.2, 2.4.2.23, 2.4.2.4
   2'-deoxyuridine + phosphate <-> uracil + 2-deoxy-alpha-D-ribose 1-phosphate(2-)  (intracellular)
   Genes: BP1026B_II2103

21. 5-Methylcytosine aminohydrolase, EC 3.5.4.1
   H(+) + H2O + 5-methylcytosine <-> NH4(+) + thymine  (intracellular)
   Genes: BP1026B_II0835

22. Deoxycytidine aminohydrolase, EC 3.5.4.14, 3.5.4.5
   H(+) + H2O + 2'-deoxycytidine <-> NH4(+) + 2'-deoxyuridine  (intracellular)
   Genes: BP1026B_II2102

23. UTP:RNA uridylyltransferase, EC 2.7.7.48, 2.7.7.52, 2.7.7.6
   diphosphate(3-) + A 3'-phosphopolynucleotide <-> UTP (3-) + A 3'-phosphopolynucleotide  (intracellular)
   Genes: BP1026B_I0745 or BP1026B_I3418 or BP1026B_I3450 or BP1026B_I3451

24. polyribonucleotide:phosphate uridylyltransferase, EC 2.7.7.8
   UDP + A 3'-phosphopolynucleotide <-> A 3'-phosphopolynucleotide + phosphate  (intracellular)
   Genes: BP1026B_I2348

25. CTP:RNA cytidylyltransferase (DNA-directed), EC 2.7.7.48, 2.7.7.6
   A 3'-phosphopolynucleotide + CTP(3-) <-> diphosphate(3-) + A 3'-phosphopolynucleotide  (intracellular)
   Genes: BP1026B_I0745 or BP1026B_I3418 or BP1026B_I3450 or BP1026B_I3451

26. polyribonucleotide:phosphate cytidylyltransferase, EC 2.7.7.8
   CDP + A 3'-phosphopolynucleotide <-> A 3'-phosphopolynucleotide + phosphate  (intracellular)
   Genes: BP1026B_I2348

27. Deoxycytidine triphosphate:DNA deoxynucleotidyltransferase (DNA-directed), EC 2.7.7.7
   diphosphate(3-) + DNA <-> dCTP(3-) + DNA  (intracellular)
   Genes: BP1026B_I0076 or BP1026B_I0374 or BP1026B_I0753 or BP1026B_I1372 or BP1026B_I1433 or BP1026B_I2198 or BP1026B_I2420 or BP1026B_I2575 or BP1026B_II1897

28. 2'-Deoxyuridine 5'-triphosphate:oxydized-thioredoxin 2'-oxidoreductase, EC 1.17.4.2
   thioredoxin + CTP(3-) <-> thioredoxin disulfide + H2O + dCTP(3-)  (intracellular)
   Genes: BP1026B_I0970

29. ATP:dCDP phosphotransferase, EC 2.7.4.6
   H(+) + ATP + dCDP <-> dCTP(3-) + ADP  (intracellular)
   Genes: BP1026B_I1446

30. NADPH:oxidized-thioredoxin oxidoreductase, EC 1.6.4.5, 1.8.1.9
   H(+) + thioredoxin disulfide + NADPH <-> thioredoxin + NADP(+)  (intracellular)
   Genes: BP1026B_I0716

31. 3-hydroxypropionate:NADP+ oxidoreductase, EC 1.1.1.-, 1.1.1.298
   H(+) + 3-oxopropanoate + NADPH <-> NADP(+) + 3-hydroxypropanoate  (intracellular)
   Genes: BP1026B_I0554 or BP1026B_II0977

32. 2'-Deoxycytidine diphosphate:oxidized-thioredoxin 2'-oxidoreductase, EC 1.17.4.1
   thioredoxin + CDP <-> thioredoxin disulfide + H2O + dCDP  (intracellular)
   Genes: BP1026B_I0316 or BP1026B_I0317 or BP1026B_II0533 or BP1026B_II2460

33. ATP:dCMP phosphotransferase, EC 2.7.4.14, 2.7.4.25, 2.7.4.-
   dCDP + ADP <-> dCMP(2-) + ATP  (intracellular)
   Genes: BP1026B_I0797

34. 2'-Deoxycytidine 5'-monophosphate phosphohydrolase, EC 3.1.3.-, 3.1.3.5
   H2O + dCMP(2-) <-> 2'-deoxycytidine + phosphate  (intracellular)
   Genes: BP1026B_I1436

35. dCDP nucleotidohydrolase, EC 3.6.1.12, 3.6.1.15, 3.6.1.19, 3.6.1.6, 3.6.1.9
   H2O + dCDP <-> H(+) + dCMP(2-) + phosphate  (intracellular)
   Genes: BP1026B_I0797

36. deoxythymidine triphosphate:DNA deoxynucleotidyltransferase (DNA-directed), EC 2.7.7.7
   diphosphate(3-) + DNA <-> dTTP(3-) + DNA  (intracellular)
   Genes: BP1026B_I0076 or BP1026B_I0374 or BP1026B_I0753 or BP1026B_I1372 or BP1026B_I1433 or BP1026B_I2198 or BP1026B_I2420 or BP1026B_I2575 or BP1026B_II1897

37. ATP:dTDP phosphotransferase, EC 2.7.4.6
   H(+) + dTDP + ATP <-> dTTP(3-) + ADP  (intracellular)
   Genes: BP1026B_I1446

38. Uridine triphosphate pyrophosphohydrolase, EC 3.1.3.31, 3.1.4.1, 3.6.1.19, 3.6.1.23, 3.6.1.8, 3.6.1.9
   H(+) + diphosphate(3-) + UMP(2-) <-> UTP (3-) + H2O  (intracellular)
   Genes: BP1026B_I0741

39. ATP:UDP phosphotransferase, EC 2.7.4.6
   H(+) + UDP + ATP <-> UTP (3-) + ADP  (intracellular)
   Genes: BP1026B_I1446

40. UTP:L-glutamine amido-ligase (ADP-forming), EC 6.3.4.2
   2 H(+) + CTP(3-) + ADP + L-glutamate + phosphate <-> UTP (3-) + H2O + ATP + L-glutamine zwitterion  (intracellular)
   Genes: BP1026B_I1058

41. hydrogen-carbonate:L-glutamine amido-ligase (ADP-forming, carbamate-phosphorylating), EC 6.3.5.5
   H2O + 2 ATP + L-glutamine zwitterion + bicarbonate <-> 2 H(+) + carbamoyl phosphate(2-) + 2 ADP + L-glutamate + phosphate  (intracellular)
   Genes: BP1026B_I2187 or BP1026B_I2189

42. carbamoyl-phosphate:L-aspartate carbamoyltransferase, EC 2.1.3.2
   H(+) + N-carbamoyl-L-aspartate(2-) + phosphate <-> carbamoyl phosphate(2-) + L-aspartate(1-)  (intracellular)
   Genes: BP1026B_I0629 or BP1026B_II1274

43. (S)-dihydroorotate:fumarate oxidoreductase, EC 1.3.98.1
   orotate + succinate(2-) <-> (S)-dihydroorotate + fumarate(2-)  (intracellular)
   Genes: BP1026B_I1827

44. (S)-dihydroorotate amidohydrolase, EC 3.5.2.3
   H2O + (S)-dihydroorotate <-> H(+) + N-carbamoyl-L-aspartate(2-)  (intracellular)
   Genes: BP1026B_I0396 or BP1026B_I0630

45. (S)-dihydroorotate:quinone oxidoreductase, EC 1.3.5.2
   orotate + a quinol <-> a quinone + (S)-dihydroorotate  (intracellular)
   Genes: BP1026B_I1827

46. (S)-dihydroorotate:NAD+ oxidoreductase, EC 1.3.1.14, 1.3.3.2, 1.3.99.11
   H(+) + NADH(2-) + orotate <-> (S)-dihydroorotate + NAD(+)  (intracellular)
   Genes: BP1026B_I1827

47. ATP:CDP phosphotransferase, EC 2.7.4.3, 2.7.4.6
   H(+) + CDP + ATP <-> CTP(3-) + ADP  (intracellular)
   Genes: BP1026B_I1446

48. ATP:CMP phosphotransferase, EC 2.7.4.14, 2.7.4.25, 2.7.4.3
   CDP + ADP <-> ATP + CMP  (intracellular)
   Genes: BP1026B_I0797

49. Cytidine-5'-monophosphate phosphohydrolase, EC 3.1.3.1, 3.1.3.2, 3.1.3.5
   H2O + CMP <-> cytidine + phosphate  (intracellular)
   Genes: BP1026B_I1436

50. 2',3'-Cyclic UMP 3'-nucleotidohydrolase, EC 3.1.4.16
   H2O + 2',3'-cyclic UMP <-> H(+) + 3'-UMP  (intracellular)
   Genes: BP1026B_I3106

51. 2',3'-Cyclic CMP 3'-nucleotidohydrolase, EC 3.1.4.16
   H2O + 2',3'-cyclic CMP <-> H(+) + 3'-CMP  (intracellular)
   Genes: BP1026B_I3106